Reactions with no subsystem in an organism or community that the file does not name (part 3 of 5)
Subsystem of bin_084 (David-Lee86/min-com-choc), a genome-scale metabolic model of an organism or community that the file does not name. It holds 793 reactions and 609 genes.

308. Adenosine 3',5'-bisphosphate 3'(2')-phosphohydrolase
   adenosine 3',5'-bisphosphate + H2O -> phosphate + AMP  (cytosol)
   Genes: bin_084_contig2_176498_177241_+

309. RXN-10994
   an apo-[VibB aryl-carrier protein] + CoA <-> a holo-[VibB aryl-carrier protein] + adenosine 3',5'-bisphosphate + H+  (cytosol)
   Genes: bin_084_contig3_553729_554109_-

310. RXN-15889
   an apo-[EntF L-seryl-carrier protein] + CoA <-> a holo-[EntF L-seryl-carrier protein] + adenosine 3',5'-bisphosphate + H+  (cytosol)
   Genes: bin_084_contig3_553729_554109_-

311. RXN-16759
   an apo-[LYS2 L-2-aminoadipyl-carrier-protein] + CoA -> adenosine 3',5'-bisphosphate + a holo-[LYS2 L-2-aminoadipyl-carrier-protein] + H+  (cytosol)
   Genes: bin_084_contig3_553729_554109_-

312. ENTDB-RXN
   an apo-[EntB aryl-carrier protein] + CoA -> a holo-[EntB aryl-carrier protein] + adenosine 3',5'-bisphosphate + H+  (cytosol)
   Genes: bin_084_contig3_553729_554109_-

313. RXN-19493
   an apo-[aryl-carrier protein] + CoA -> adenosine 3',5'-bisphosphate + a holo-[aryl-carrier protein] + H+  (cytosol)
   Genes: bin_084_contig3_553729_554109_-

314. protein kinase
   ATP + a [protein]-(L-serine/L-threonine) -> ADP + a [protein] (L-serine/L-threonine) phosphate + H+  (cytosol)
   Genes: (bin_084_contig1_243949_244233_+) or (bin_084_contig1_647699_649129_+) or (bin_084_contig3_390806_392524_+) or (bin_084_contig1_966916_969081_-) or (bin_084_contig1_752600_753673_-) or (bin_084_contig3_208305_208673_+) or (bin_084_contig3_209215_209604_+) or (bin_084_contig3_209597_210133_+) or (bin_084_contig1_30531_31106_+) or (bin_084_contig3_208829_209158_+) or (bin_084_contig1_649141_650370_+) or (bin_084_contig1_242867_243727_+) or (bin_084_contig1_30046_30507_+)

315. RXN-19477
   an apo [peptidyl-carrier protein] + CoA -> adenosine 3',5'-bisphosphate + a holo [peptidyl-carrier protein] + H+  (cytosol)
   Genes: bin_084_contig3_553729_554109_-

316. RXN-21238
   NAD+ [extracellular] + H+ [extracellular] + 2 e- [cytosol] -> NADH [extracellular]

317. L-lysyl-D-alanine carboxypeptidase
   N-acetyl-D-glucosaminyl-N-acetylmuramoyl-L-alanyl-D-glutamyl-6-carboxy-L-lysyl-D-alanine + H2O -> N-acetyl-D-glucosaminyl-N-acetylmuramoyl-L-alanyl-D-glutamyl-6-carboxy-L-lysine + D-alanine  (cytosol)
   Genes: (bin_084_contig1_114911_115111_-) or (bin_084_contig1_204783_205298_+) or (bin_084_contig1_205358_205723_+)

318. lipoate--GcvH protein ligase
   [glycine cleavage system lipoyl-carrier protein]-L-lysine + ATP + (R)-lipoate -> AMP + diphosphate + a [glycine-cleavage complex H protein] N6-[(R)-lipoyl]-L-lysine + H+  (cytosol)
   Genes: (bin_084_contig1_630401_630883_+) or (bin_084_contig1_630892_631077_+)

319. lipoate-protein ligase
   a [lipoyl-carrier protein]-L-lysine + (R)-lipoate + ATP -> a [lipoyl-carrier protein]-N6-[(R)-lipoyl]-L-lysine + AMP + diphosphate + H+  (cytosol)
   Genes: (bin_084_contig1_630401_630883_+) or (bin_084_contig1_630892_631077_+)

320. L-threonine ammonia-lyase
   L-threonine -> 2-oxobutanoate + ammonium  (cytosol)
   Genes: (bin_084_contig1_1051667_1051903_+) or (bin_084_contig1_1051933_1052571_+)

321. 2-octaprenylphenol hydroxylase
   2-octaprenylphenol + dioxygen + NADPH + H+ -> 3-(all-trans-octaprenyl)benzene-1,2-diol + H2O + NADP+  (cytosol)
   Genes: (bin_084_contig1_998820_999353_-) or (bin_084_contig1_998147_998452_-) or (bin_084_contig1_998449_998820_-)

322. 3.4.11.1-RXN
   a carboxypeptidase Taq substrate + H2O -> a proteinogenic amino acid + a peptide  (cytosol)
   Genes: bin_084_contig3_109843_111327_+

323. cyclic bis(3->5')diguanylate 3-guanylylhydrolase
   cyclic di-3',5'-guanylate + H2O -> H+ + 5'-phosphoguanylyl(3'→5')guanosine  (cytosol)
   Genes: bin_084_contig2_99323_99856_+

324. protein disulfide isomerase
   a protein with incorrect disulfide bonds -> a protein with correct disulfide bonds  (cytosol)
   Genes: (bin_084_contig1_977803_978405_-) or (bin_084_contig3_457265_457954_+) or (bin_084_contig2_137106_137426_-) or (bin_084_contig2_290007_290891_+) or (bin_084_contig2_290930_291118_+) or (bin_084_contig2_136277_136447_-) or (bin_084_contig2_137465_138016_-) or (bin_084_contig2_136486_137151_-) or (bin_084_contig3_456471_457211_+)

325. LexA repressor
   H2O + repressor LexA -> cleaved repressor LexA  (cytosol)
   Genes: bin_084_contig2_7977_8666_+

326. PPT-phosphatase
   a [protein]-L-tyrosine phosphate + H2O -> phosphate + a [protein]-L-tyrosine  (cytosol)
   Genes: bin_084_contig1_969099_969227_-

327. RXN-16454
   a [protein]-L-tyrosine + 2 dioxygen -> topaquinone + hydrogen peroxide + H+  (cytosol)

328. D-Gluconate:(acceptor) 2-oxidoreductase
   D-gluconate + FAD + H+ <-> 2-keto-D-gluconate + FADH2  (cytosol)
   Genes: (bin_084_contig2_88370_88768_+) or (bin_084_contig2_87567_88076_+) or (bin_084_contig2_88743_90092_+)

329. 16S rRNA (uracil1498-N3)-methyltransferase
   S-adenosyl-L-methionine + a uracil1498 in 16S rRNA -> S-adenosyl-L-homocysteine + an N3-methyluracil1498 in 16S rRNA + H+  (cytosol)
   Genes: (bin_084_contig1_1027191_1027373_+) or (bin_084_contig1_1026644_1027111_+)

330. 3.4.21.92-RXN
   a protein + ATP + 2 H2O -> 2 a peptide + ADP + phosphate + 3 H+  (cytosol)
   Genes: bin_084_contig1_713272_713895_-

331. RNA*DNA hybrid ribonucleotidohydrolase
   a RNA-DNA hybrid + H2O -> DNA + a nucleoside 5'-monophosphate  (cytosol)
   Genes: (bin_084_contig2_430107_430529_+) or (bin_084_contig2_430490_430714_+) or (bin_084_contig1_738809_739189_+)

332. 3.4.21.92-RXN
   a protein + H2O -> 2 a peptide + 2 H+  (cytosol)
   Genes: (bin_084_contig1_710995_711231_-) or (bin_084_contig1_709334_710986_-) or (bin_084_contig1_711440_711682_-)

333. endopeptidase
   a protein + H2O -> 2 a peptide + 2 H+  (cytosol)
   Genes: (bin_084_contig3_201070_202923_+) or (bin_084_contig3_457265_457954_+) or (bin_084_contig1_710995_711231_-) or (bin_084_contig1_522204_523202_-) or (bin_084_contig2_422534_422854_+) or (bin_084_contig1_499867_501066_-) or (bin_084_contig3_557331_558302_-) or (bin_084_contig3_261496_262473_-) or (bin_084_contig2_297138_297368_+) or (bin_084_contig1_628886_630004_+) or (bin_084_contig3_240349_242388_-) or (bin_084_contig2_422088_422471_+) or (bin_084_contig2_409306_410073_+) or (bin_084_contig2_422851_423441_+) or (bin_084_contig3_238938_239819_-) or (bin_084_contig1_711440_711682_-) or (bin_084_contig1_709334_710986_-) or (bin_084_contig3_261143_261457_-) or (bin_084_contig2_409020_409367_+) or (bin_084_contig3_442725_443867_+) or (bin_084_contig1_89806_90603_+) or (bin_084_contig2_297392_297637_+) or (bin_084_contig3_456471_457211_+)

334. peptidoglycan L,D-transpeptidase
   a nascent peptidoglycan (E. faecium, tetrapeptide) + a peptidoglycan internal segment (E. faecium, tetrapeptide) + H+ -> a peptidoglycan tetramer with an L,D cross-link (Enterococcus faecium) + D-alanine  (cytosol)
   Genes: (bin_084_contig1_624824_626404_+) or (bin_084_contig1_430805_432646_-) or (bin_084_contig1_524116_525111_+)

335. 6,7-dihydropteridine reductase
   an N10-formyltetrahydrofolate + NAD+ <-> an N10-formyl-7,8-dihydrofolate + NADH + H+  (cytosol)
   Genes: (bin_084_contig3_537268_538455_+) or (bin_084_contig1_33181_33825_+)

336. UDP-glucosyltransferase
   UDP-α-D-glucose + a phenol -> UDP + an aryl β-D-glucoside + H+  (cytosol)
   Genes: (bin_084_contig3_279065_279622_-) or (bin_084_contig3_278217_279116_-)

337. D-glycero-alpha-D-manno-heptose 1,7-bisphosphate 7-phosphatase
   D-glycero-α-D-manno-heptose 1,7-bisphosphate + H2O -> D-glycero-α-D-manno-heptose 1-phosphate + phosphate  (cytosol)
   Genes: bin_084_contig2_446623_447189_+

338. RXN-7421
   S-adenosyl-L-methionine + a [phospholipid]-oleate -> a [phospholipid]-9,10-methyleneoctadecanoate + S-adenosyl-L-homocysteine + H+  (cytosol)
   Genes: (bin_084_contig1_94600_94767_+) or (bin_084_contig1_94785_95747_+)

339. D-glycero-D-manno-heptose 1,7-bisphosphate phosphatase
   D-glycero-β-D-manno-heptose 1,7-bisphosphate + H2O -> D-glycero-β-D-manno-heptose 1-phosphate + phosphate  (cytosol)
   Genes: bin_084_contig2_446623_447189_+

340. L-allo-threonine dehydrogenase
   L-allo-threonine + NADP+ -> L-2-amino-3-oxobutanoate + NADPH + H+  (cytosol)

341. L-2-amino-3-oxobutanoate decarboxylation (spontaneous)
   L-2-amino-3-oxobutanoate + H+ -> aminoacetone + CO2  (cytosol)

342. cis-Δ21-39-hydroxy-40-methyl-C59:1-[acp] reductase
   S-adenosyl-L-methionine + a cis-delta21-39-oxo-40-methyl-C59:1-[acp] -> a cis-keto-C60-meroacyl-[acp] + S-adenosyl-L-homocysteine + H+  (cytosol)
   Genes: (bin_084_contig1_94600_94767_+) or (bin_084_contig1_94785_95747_+)

343. Maltodextrin glucosidase (maltotriose)
   maltotriose + H2O -> maltose + D-glucopyranose  (cytosol)
   Genes: bin_084_contig1_101091_102710_+

344. alpha-D-Glucoside glucohydrolase
   maltose + H2O -> 2 D-glucopyranose  (cytosol)
   Genes: bin_084_contig1_101091_102710_+

345. RXN1G01-65
   S-adenosyl-L-methionine + a [phospholipid]-palmitoleate -> a [phospholipid]-8-(2-hexylcyclopropyl)octanoate + S-adenosyl-L-homocysteine + H+  (cytosol)
   Genes: (bin_084_contig1_94600_94767_+) or (bin_084_contig1_94785_95747_+)

346. cis-cyclopropane-Δ19-37-hydroxy-38-methyl-C57:1-[acp] synthase
   S-adenosyl-L-methionine + a cis-delta19-37-methoxy-38-methyl-C57:1-[acp] -> a cis-methoxy-C59-meroacyl-[acp] + S-adenosyl-L-homocysteine + H+  (cytosol)
   Genes: (bin_084_contig1_94600_94767_+) or (bin_084_contig1_94785_95747_+)

347. L-lysine:[tRNAIle2]-cytidine34 ligase (AMP-forming)
   a cytidine34 in tRNAIle2 + L-lysine + ATP -> a lysidine34 in tRNAIle2 + AMP + diphosphate + 2 H+  (cytosol)
   Genes: bin_084_contig2_435960_437255_+

348. L-2,4-diaminobutanoate carboxy-lyase
   H+ + L-2,4-diaminobutanoate <-> propane-1,3-diamine + CO2  (cytosol)
   Genes: (bin_084_contig3_73323_73853_+) or (bin_084_contig3_73919_74782_+)

349. glycerol-2-phosphatase
   glycerol 2-phosphate + H2O -> glycerol + phosphate  (cytosol)
   Genes: bin_084_contig3_534340_535143_+

350. RXN-14283
   maltoheptaose + H2O -> maltohexaose + D-glucopyranose  (cytosol)
   Genes: bin_084_contig1_101091_102710_+

351. Maltodextrin glucosidase (maltohexaose)
   maltohexaose + H2O -> maltopentaose + D-glucopyranose  (cytosol)
   Genes: bin_084_contig1_101091_102710_+

352. Maltodextrin glucosidase (maltopentaose)
   maltopentaose + H2O -> maltotetraose + D-glucopyranose  (cytosol)
   Genes: bin_084_contig1_101091_102710_+

353. alpha-limit dextrinase
   isomaltose + H2O -> α-D-glucopyranose + D-glucopyranose  (cytosol)
   Genes: bin_084_contig1_101091_102710_+

354. RXN-14192
   phosphoenolpyruvate + dADP + H+ -> pyruvate + dATP  (cytosol)
   Genes: (bin_084_contig3_259404_259991_+) or (bin_084_contig1_104692_105834_+) or (bin_084_contig3_258520_259356_+) or (bin_084_contig1_105861_106049_+)

355. RXN-14290
   dATP + 2 hydroxyl radical -> 2-hydroxy-dATP + H2O  (cytosol)

356. RXN-14207
   phosphoenolpyruvate + dGDP + H+ -> pyruvate + dGTP  (cytosol)
   Genes: (bin_084_contig3_259404_259991_+) or (bin_084_contig1_104692_105834_+) or (bin_084_contig3_258520_259356_+) or (bin_084_contig1_105861_106049_+)

357. dGTP triphosphohydrolase
   H2O + dGTP -> H+ + triphosphate + 2'-deoxyguanosine  (cytosol)
   Genes: (bin_084_contig2_407789_408520_+) or (bin_084_contig2_407164_407688_+)

358. RXN-10953
   1D-myo-inositol 5-monophosphate + H2O -> myo-inositol + phosphate  (cytosol)
   Genes: bin_084_contig3_534340_535143_+

359. RXN-14117
   phosphoenolpyruvate + GDP + H+ -> pyruvate + GTP  (cytosol)
   Genes: (bin_084_contig3_259404_259991_+) or (bin_084_contig1_104692_105834_+) or (bin_084_contig3_258520_259356_+) or (bin_084_contig1_105861_106049_+)

360. RXN-10949
   1D-myo-inositol 6-monophosphate + H2O -> myo-inositol + phosphate  (cytosol)
   Genes: bin_084_contig3_534340_535143_+

361. myo-Inositol 1-phosphate phosphahydrolase
   a myo-inositol monophosphate + H2O -> myo-inositol + phosphate  (cytosol)
   Genes: bin_084_contig3_534340_535143_+

362. myo-Inositol 1-phosphate phosphahydrolase
   H2O + 1D-myo-inositol 1-monophosphate -> myo-inositol + phosphate  (cytosol)
   Genes: bin_084_contig3_534340_535143_+

363. RXN-10949
   1D-myo-inositol 2-monophosphate + H2O -> myo-inositol + phosphate  (cytosol)
   Genes: bin_084_contig3_534340_535143_+

364. myo-Inositol 4-phosphate phosphahydrolase
   1D-myo-inositol 4-monophosphate + H2O -> myo-inositol + phosphate  (cytosol)
   Genes: bin_084_contig3_534340_535143_+

365. PII uridylyl-transferase
   a PII protein + UTP -> a uridylylated PII protein + diphosphate  (cytosol)
   Genes: (bin_084_contig2_413524_414339_-) or (bin_084_contig2_411686_413566_-)

366. 3.4.11.1-RXN
   a peptide with an N-terminal Xaa-L-proline + H2O -> a proteinogenic amino acid + a peptide with an N-terminal L-proline + H+  (cytosol)
   Genes: bin_084_contig1_1000562_1001893_-

367. 3.4.11.1-RXN
   a peptide with an N-terminal Xaa-L-proline + H2O -> a proteinogenic amino acid + a peptide with an N-terminal L-proline + H+  (cytosol)
   Genes: bin_084_contig1_1000562_1001893_-

368. tRNA (uracil-2'-O-)-methyltransferase
   S-adenosyl-L-methionine + a guanosine18 in tRNA -> a 2'-O-methylguanosine18 in tRNA + S-adenosyl-L-homocysteine + H+  (cytosol)
   Genes: bin_084_contig3_533446_534219_-

369. RXN0-7313
   2 iron(III)-[N-(2,3-dihydroxybenzoyl)-L-serine] complex + NADPH + 3 H+ -> 2 Fe2+ + 2 N-(2,3-dihydroxybenzoyl)-L-serine + NADP+  (cytosol)
   Genes: bin_084_contig1_1045265_1046059_-

370. RXN-17518
   coproporphyrin III + Fe2+ -> Fe-coproporphyrin III + 2 H+  (cytosol)
   Genes: bin_084_contig1_677798_678700_-

371. ferroxidase
   4 Fe2+ + 4 H+ + dioxygen -> 4 Fe3+ + 2 H2O  (cytosol)
   Genes: (bin_084_contig2_387016_387738_+) or (bin_084_contig2_386522_386902_+) or (bin_084_contig2_386193_386546_+)

372. RXN-12541
   2 dioxygen + 2 Fe2+ -> 2 superoxide + 2 Fe3+  (cytosol)

373. Fenton reaction
   hydrogen peroxide + Fe2+ -> hydroxyl radical + OH- + Fe3+  (cytosol)

374. RXN0-7080
   CTP + 2 hydroxyl radical -> 5-hydroxy-CTP + H2O  (cytosol)

375. RXN-15140
   2'-deoxyadenosine + 2 hydroxyl radical -> 2-oxo-2'-deoxyadenosine + H2O  (cytosol)

376. RXN0-6941
   2 iron(III)-[N-(2,3-dihydroxybenzoyl)-L-serine trimer] complex + NADPH + 11 H+ -> 2 Fe2+ + 2 N-(2,3-dihydroxybenzoyl)-L-serine trimer + NADP+  (cytosol)
   Genes: bin_084_contig1_1045265_1046059_-

377. Fe(II):NADP+ oxidoreductase
   2 a siderophore-bound Fe(III) + NADPH + H+ -> 2 Fe2+ + 2 a siderophore + NADP+  (cytosol)
   Genes: bin_084_contig1_1045265_1046059_-

378. RXN3O-9888
   2 Cu2+ + NADPH -> 2 Cu+ + NADP+ + H+  (cytosol)
   Genes: bin_084_contig1_1045265_1046059_-

379. RXN-14455
   Cu+ [cytosol] + ATP [cytosol] + H2O [cytosol] -> Cu+ [extracellular] + ADP [cytosol] + phosphate [cytosol] + H+ [cytosol]
   Genes: bin_084_contig1_668909_671491_+

380. ANase
   H2O + a purine ribonucleoside -> D-ribofuranose + a purine base  (cytosol)
   Genes: (bin_084_contig2_406239_406985_-) or (bin_084_contig2_257689_258693_+)

381. ATP:D-ribose 5-phosphotransferase
   D-ribofuranose + ATP -> D-ribofuranose 5-phosphate + ADP + H+  (cytosol)
   Genes: bin_084_contig1_676375_677676_-

382. RXN-14882
   aldehydo-D-ribose <-> D-ribofuranose  (cytosol)

383. RXN-20767
   2 a siderophore-bound Fe(III) + NADPH -> 2 a siderophore-bound Fe(II) + NADP+ + H+  (cytosol)

384. RXN-14960
   a siderophore-bound Fe(II) + H+ -> a siderophore + Fe2+  (cytosol)

385. purine nucleosidase
   xanthosine + H2O -> D-ribofuranose + xanthine  (cytosol)
   Genes: (bin_084_contig2_406239_406985_-) or (bin_084_contig2_257689_258693_+)

386. 3-phytase
   phytate + H2O -> D-myo-inositol (1,2,4,5,6)-pentakisphosphate + phosphate  (cytosol)
   Genes: (bin_084_contig1_392183_392644_-) or (bin_084_contig1_391567_391992_-) or (bin_084_contig1_391995_392255_-) or (bin_084_contig1_392659_393066_-)

387. 2-oxo-3-phenylpropanoate dioxygenase
   3-phenyl-2-oxopropanoate + dioxygen -> (2-hydroxyphenyl)acetate + CO2  (cytosol)
   Genes: bin_084_contig1_642232_642939_-

388. p-aminobenzoate:hexaprenyldiphosphate heaxaprenyltransferase
   all-trans-hexaprenyl diphosphate + 4-aminobenzoate <-> 3-all trans-hexaprenyl-4-aminobenzoate + diphosphate  (cytosol)
   Genes: bin_084_contig2_4027_4911_+

389. RXN-20913
   a 1-palmitoyl-2-acyl-phosphatidylserine + lipid A-core oligosaccharide (E. coli K-12 core type) -> a hepta-acylated core oligosaccharide lipid A (E. coli K-12 type) + a 1-lysophosphatidylserine  (cytosol)
   Genes: bin_084_contig1_633122_633745_-

390. RXN-20918
   a 1-palmitoyl-2-acyl-sn-glycero-3-phosphocholine + α-D-Kdo-(2→4)-α-D-Kdo-(2→6)-lipid A (E. coli) -> a 1-lysophosphatidylcholine + hepta-acylated Kdo2 lipid A (E. coli)  (cytosol)
   Genes: bin_084_contig1_633122_633745_-

391. L-Aspartate:ammonia ligase (AMP-forming)
   ATP + L-aspartate + ammonia -> diphosphate + AMP + L-asparagine  (cytosol)

392. amino-acid racemase
   L-asparagine <-> D-asparagine  (cytosol)
   Genes: bin_084_contig3_42823_43806_+

393. type II site-specific deoxyribonuclease
   a double stranded DNA + H2O -> a double stranded DNA with 5'-terminal phosphate  (cytosol)
   Genes: bin_084_contig1_912907_913683_+

394. 7-methylguanine transfer ribonucleate methylase
   S-adenosyl-L-methionine + a guanine46 in tRNA -> an N7-methylguanine46 in tRNA + S-adenosyl-L-homocysteine  (cytosol)
   Genes: bin_084_contig1_1035255_1036058_-

395. aspartate-ammonia ligase
   ATP + L-aspartate + ammonium -> diphosphate + AMP + L-asparagine + H+  (cytosol)
   Genes: (bin_084_contig1_609852_610232_+) or (bin_084_contig1_608569_609966_+)

396. RXN-20916
   a 1-palmitoyl-2-acyl-sn-glycerol 3-phosphate + lipid A-core oligosaccharide (E. coli K-12 core type) -> a hepta-acylated core oligosaccharide lipid A (E. coli K-12 type) + a 1-lysophosphatidate  (cytosol)
   Genes: bin_084_contig1_633122_633745_-

397. aminopeptidase
   an aminopeptidase substrate + H2O -> a peptide + a proteinogenic amino acid + 2 H+  (cytosol)
   Genes: (bin_084_contig2_414403_415197_-) or (bin_084_contig3_527408_527719_-) or (bin_084_contig1_1000562_1001893_-) or (bin_084_contig3_526438_527088_-) or (bin_084_contig1_421664_423604_-) or (bin_084_contig1_420885_421628_-) or (bin_084_contig3_527103_527405_-)

398. RXN-16001
   L-allo-threonine + NADP+ -> aminoacetone + CO2 + NADPH  (cytosol)
   Genes: bin_084_contig3_93242_93991_+

399. RXN1YI0-21
   dioxygen [extracellular] + 4 H+ [extracellular] + 4 e- [cytosol] -> 2 H2O [extracellular]

400. RXN-20915
   a 1-palmitoyl-2-acyl-phosphatidylglycerol + lipid A-core oligosaccharide (E. coli K-12 core type) -> a hepta-acylated core oligosaccharide lipid A (E. coli K-12 type) + a 1-lysophosphatidylglycerol  (cytosol)
   Genes: bin_084_contig1_633122_633745_-

401. RXN0-5267.cp
   4 H+ [extracellular] -> 4 H+ [cytosol]

402. RXN-16275
   a 1-palmitoyl-2-acyl-sn-glycero-3-phosphocholine + lipid IVA (E. coli) -> a 1-lysophosphatidylcholine + lipid IVB  (cytosol)
   Genes: bin_084_contig1_633122_633745_-

403. RXN0-1842
   a 1-palmitoyl-2-acyl-sn-glycero-3-phosphocholine + lipid A (E. coli) -> a hepta-acylated lipid A (E. coli) + a 1-lysophosphatidylcholine  (cytosol)
   Genes: bin_084_contig1_633122_633745_-

404. 2',3'-cyclic-nucleotide 3'-phosphodiesterase
   adenosine 2',3'-cyclic monophosphate + H2O -> H+ + adenosine 2'-monophosphate  (cytosol)
   Genes: bin_084_contig2_396700_397179_-

405. 2',3'-cyclic-nucleotide 3'-phosphodiesterase
   a ribonucleoside 2',3'-cyclic phosphate + H2O -> a ribonucleoside 2'-phosphate + H+  (cytosol)
   Genes: bin_084_contig2_396700_397179_-

406. RXN-20919
   1,2-dipalmitoyl-phosphatidylserine + lipid IVA (E. coli) -> lipid IVB + 2-palmitoyl-sn-glycero-3-phosphoserine  (cytosol)
   Genes: bin_084_contig1_633122_633745_-

407. 2',3'-cyclic-nucleotide 3'-phosphodiesterase
   guanosine 2',3'-cyclic monophosphate + H2O -> H+ + guanosine 2'-monophosphate  (cytosol)
   Genes: bin_084_contig2_396700_397179_-

408. 2',3'-cyclic-nucleotide 3'-phosphodiesterase
   cytidine 2',3'-cyclic monophosphate + H2O -> H+ + cytidine 2'-monophosphate  (cytosol)
   Genes: bin_084_contig2_396700_397179_-

409. 2',3'-cyclic-nucleotide 3'-phosphodiesterase
   uridine 2'3'-cyclic monophosphate + H2O -> H+ + uridine 2'-monophosphate  (cytosol)
   Genes: bin_084_contig2_396700_397179_-

410. RXN-20914
   a 1-palmitoyl-2-acyl-phosphatidylethanolamine + lipid A-core oligosaccharide (E. coli K-12 core type) -> a hepta-acylated core oligosaccharide lipid A (E. coli K-12 type) + a 1-lysophosphatidylethanolamine  (cytosol)
   Genes: bin_084_contig1_633122_633745_-

411. RXN-17875
   an N-terminal-L-methionyl-glycyl-[protein] + H2O -> an N-terminal glycyl-[protein] + L-methionine  (cytosol)
   Genes: bin_084_contig2_414403_415197_-

412. RXN-17878
   an N-terminal-L-methionyl-L-valyl-[protein] + H2O -> an N-terminal L-valyl-[protein] + L-methionine  (cytosol)
   Genes: bin_084_contig2_414403_415197_-

413. RXN-17874
   an N-terminal-L-methionyl-L-cysteinyl-[protein] + H2O -> an N-terminal L-cysteinyl-[protein] + L-methionine  (cytosol)
   Genes: bin_084_contig2_414403_415197_-

414. RXN-17881
   an N-terminal L-cysteinyl-[protein] + hydrogen peroxide -> an N-terminal 3-sulfeno-L-alanyl-[protein] + H2O  (cytosol)

415. RXN-17882
   an N-terminal 3-sulfeno-L-alanyl-[protein] + hydrogen peroxide -> an N-terminal 3-sulfino-L-alanyl-[protein] + H2O  (cytosol)

416. RXN-17883
   an N-terminal 3-sulfino-L-alanyl-[protein] + hydrogen peroxide -> an N-terminal 3-sulfo-L-alanyl-[protein] + H2O + H+  (cytosol)

417. RXN-15635
   5,10-methylene-tetrahydromethanopterin + 3-methyl-2-oxobutanoate + H2O <-> 2-dehydropantoate + tetrahydromethanopterin  (cytosol)
   Genes: bin_084_contig2_391500_392333_-

418. RXN-22913
   2-dehydropantoate + NADH + H+ -> (S)-pantoate + NAD+  (cytosol)
   Genes: bin_084_contig1_725781_726773_+

419. ATP:2-amino-4-hydroxy-6-hydroxymethyl-7,8-dihydropteridine
   6-(hydroxymethyl)-7,8-dihydropterin + ATP -> H+ + (7,8-dihydropterin-6-yl)methyl diphosphate + AMP  (cytosol)
   Genes: bin_084_contig2_392416_392895_-

420. RXN-17877
   an N-terminal-L-methionyl-L-threonyl-[protein] + H2O -> an N-terminal L-threonyl-[protein] + L-methionine  (cytosol)
   Genes: bin_084_contig2_414403_415197_-

421. RXN-15733
   6-[1-hydroxyethyl]-7-methyl-7,8-dihydropterin + ATP <-> [1-(2-amino-7-methyl-4-oxo-7,8-dihydro-3H-pteridin-6-yl)]ethyl diphosphate + AMP + H+  (cytosol)
   Genes: bin_084_contig2_392416_392895_-

422. RXN-17873
   an N-terminal-L-methionyl-L-alanyl-[protein] + H2O -> an N-terminal L-alanyl-[protein] + L-methionine  (cytosol)
   Genes: bin_084_contig2_414403_415197_-

423. RXN-8753
   purine + H2O + NAD+ -> 8-hydroxypurine + NADH + H+  (cytosol)
   Genes: (bin_084_contig3_90052_90567_-) or (bin_084_contig3_88027_89235_-) or (bin_084_contig3_90708_91496_-) or (bin_084_contig3_89253_90062_-)

424. E. coli exonuclease V
   a double stranded DNA + H2O -> a 5'-phosphooligonucleotide  (cytosol)
   Genes: (bin_084_contig1_904949_905737_-) or (bin_084_contig1_898443_899780_-) or (bin_084_contig1_902416_904758_-) or (bin_084_contig1_900915_901316_-) or (bin_084_contig1_902122_902286_-) or (bin_084_contig1_901313_902104_-) or (bin_084_contig1_896876_898381_-) or (bin_084_contig1_899753_900610_-)

425. L-methionine aminopeptidase
   a peptide with an N-terminal L-methionine + H2O -> L-methionine + a peptide  (cytosol)
   Genes: bin_084_contig2_414403_415197_-

426. RXN-17876
   an N-terminal-L-methionyl-L-seryl-[protein] + H2O -> an N-terminal L-seryl-[protein] + L-methionine  (cytosol)
   Genes: bin_084_contig2_414403_415197_-

427. 3.4.21.92-RXN
   H2O + a protein -> 2 a peptide + 2 H+  (cytosol)
   Genes: (bin_084_contig2_409306_410073_+) or (bin_084_contig2_409020_409367_+)

428. UDG (ambiguous)
   a uracil in DNA + H2O -> a DNA containing an apurinic/apyrimidinic site + uracil  (cytosol)
   Genes: (bin_084_contig3_567087_567287_+) or (bin_084_contig3_566600_566965_+)

429. AP endonuclease class I
   a DNA containing an apurinic/apyrimidinic site -> a DNA with 3'-terminal unsaturated sugar + a 5'-phospho-[DNA] + H+  (cytosol)
   Genes: bin_084_contig1_75265_75897_+

430. DNA joinase
   a [DNA]-3'-hydroxyl + a 5'-phospho-[DNA] + NAD+ -> a deoxyribonucleic acid + AMP + β-nicotinamide D-ribonucleotide + H+  (cytosol)
   Genes: (bin_084_contig3_411104_411883_-) or (bin_084_contig3_410661_411068_-) or (bin_084_contig3_411943_412680_-)

431. RXN-20927
   a 2'-deoxyribonucleoside 5'-triphosphate + a deoxyribonucleic acid -> a deoxyribonucleic acid + 2 phosphate  (cytosol)
   Genes: (bin_084_contig2_432158_433375_+) or (bin_084_contig2_431133_431555_+) or (bin_084_contig1_684112_684636_-) or (bin_084_contig2_433704_434234_+) or (bin_084_contig2_430751_431119_+) or (bin_084_contig3_250901_251146_+) or (bin_084_contig2_433387_433698_+) or (bin_084_contig1_682688_683482_-) or (bin_084_contig1_267815_268798_-) or (bin_084_contig1_621918_622910_+) or (bin_084_contig2_321162_321719_-) or (bin_084_contig1_683585_684031_-) or (bin_084_contig2_431383_432123_+) or (bin_084_contig2_261386_261799_+) or (bin_084_contig2_322303_323544_-)

432. DNA-DIRECTED-DNA-POLYMERASE-RXN
   a 2'-deoxyribonucleoside 5'-triphosphate + a deoxyribonucleic acid -> diphosphate + a deoxyribonucleic acid  (cytosol)
   Genes: (bin_084_contig2_432158_433375_+) or (bin_084_contig2_431133_431555_+) or (bin_084_contig1_684112_684636_-) or (bin_084_contig2_433704_434234_+) or (bin_084_contig2_430751_431119_+) or (bin_084_contig3_250901_251146_+) or (bin_084_contig2_433387_433698_+) or (bin_084_contig1_682688_683482_-) or (bin_084_contig1_267815_268798_-) or (bin_084_contig1_621918_622910_+) or (bin_084_contig2_321162_321719_-) or (bin_084_contig1_683585_684031_-) or (bin_084_contig2_431383_432123_+) or (bin_084_contig2_261386_261799_+) or (bin_084_contig2_322303_323544_-)

433. RXN-17918
   a [DNA ligase]-N6-(5'-adenylyl)-L-lysine + a 5'-phospho-[DNA] + 2 H+ -> an adenosine-5'-diphospho-5'-[DNA] + a [DNA ligase]-L-lysine  (cytosol)

434. RXN-17919
   an adenosine-5'-diphospho-5'-[DNA] + a [DNA]-3'-hydroxyl -> a deoxyribonucleic acid + AMP + H+  (cytosol)

435. RXN-17920
   NAD+ + a [DNA ligase]-L-lysine -> a [DNA ligase]-N6-(5'-adenylyl)-L-lysine + β-nicotinamide D-ribonucleotide + 2 H+  (cytosol)

436. RXN-20707
   uracil + FMN-N5-peroxide -> (Z)-3-ureidoacrylate + FMN-N5-oxide  (cytosol)

437. RXN-20706
   FMN-N5-oxide + NADH + H+ -> FMN + NAD+ + H2O  (cytosol)

438. 23S rRNA (pseudouridine1915-N3)-methyltransferase
   S-adenosyl-L-methionine + a pseudouridine1915 in 23S rRNA -> S-adenosyl-L-homocysteine + an N3-methylpseudouridine1915 in 23S rRNA + H+  (cytosol)
   Genes: bin_084_contig1_624086_624301_+

439. S-adenosyl-L-methionine:tRNA1Val (adenine37-N6)-methyltransferase
   S-adenosyl-L-methionine + adenine37 in tRNA1val -> S-adenosyl-L-homocysteine + an N6-methyladenine37 in tRNA1val + H+  (cytosol)
   Genes: bin_084_contig3_563466_564143_-

440. dihydrouridine synthase
   a uridine in tRNA + NADPH + H+ -> a 5,6-dihydrouridine in tRNA + NADP+  (cytosol)
   Genes: (bin_084_contig2_11188_11337_+) or (bin_084_contig2_11663_12076_+) or (bin_084_contig2_10738_11112_+) or (bin_084_contig2_11439_11576_+)

441. Cytidine-5'-monophosphate phosphoribo(deoxyribo)hydrolase
   CMP + H2O -> cytosine + D-ribofuranose 5-phosphate  (cytosol)
   Genes: bin_084_contig1_884106_885470_+

442. aconitate hydratase, putative / citrate hydro-lyase/aconitase, putative
   citrate <-> D-threo-isocitrate  (cytosol)
   Genes: (bin_084_contig2_382583_383308_+) or (bin_084_contig2_380712_382472_+)

443. isocitrate dehydrogenase (NADP+)
   D-threo-isocitrate + NADP+ <-> oxalosuccinate + NADPH + H+  (cytosol)

444. Pyr5N
   a pyrimidine ribonucleotide + H2O -> D-ribose 5-phosphate + a pyrimidine base  (cytosol)
   Genes: bin_084_contig1_884106_885470_+

445. (2S,3R)-3-Hydroxybutane-1,2,3-tricarboxylate hydro-lyase
   (2R,3S)-2-methylisocitrate <-> cis-2-methylaconitate + H2O  (cytosol)
   Genes: (bin_084_contig2_382583_383308_+) or (bin_084_contig2_380712_382472_+)

446. Escherichia coli leader peptidase
   a peptide with a leader sequence + H2O -> a peptide + a leader sequence  (cytosol)
   Genes: bin_084_contig3_557331_558302_-

447. LDP-Glc
   a [lipoyl-carrier protein]-N6-[(R)-dihydrolipoyl]-L-lysine + NAD+ -> a [lipoyl-carrier protein]-N6-[(R)-lipoyl]-L-lysine + NADH + H+  (cytosol)
   Genes: bin_084_contig2_375758_377185_+

448. RXN-15952
   an [RNA]-3'-ribonucleoside-2',3'-cyclophosphate + H2O -> an [RNA]-3'-ribunucleoside-2'-phosphate + H+  (cytosol)
   Genes: bin_084_contig2_396700_397179_-

449. ATP phosphohydrolase (protein-secreting)
   wound RNA + ATP + H2O -> an unwound RNA + ADP + phosphate + H+  (cytosol)
   Genes: (bin_084_contig3_564416_565750_+) or (bin_084_contig3_114754_118656_-) or (bin_084_contig2_397267_398859_+) or (bin_084_contig2_398859_399857_+)

450. ABC-type peptide transporter
   an antigen peptide [cytosol] + H2O [cytosol] + ATP [cytosol] -> an antigen peptide [extracellular] + phosphate [cytosol] + ADP [cytosol] + H+ [cytosol]
   Genes: (bin_084_contig2_357811_359643_+) or (bin_084_contig2_356939_357778_+)

451. RXN-7719
   an [apo BCAA dehydrogenase E2 protein] N6-dihydrolipoyl-L-lysine + NAD+ <-> a [BCAA dehydrogenase E2 protein] N6-lipoyl-L-lysine + NADH + H+  (cytosol)
   Genes: bin_084_contig2_375758_377185_+

452. Bilirubin:oxygen oxidoreductase
   2 (Z,Z)-bilirubin-IX α + dioxygen -> 2 (Z,Z)-biliverdin-IX α + 2 H2O  (cytosol)
   Genes: (bin_084_contig2_387016_387738_+) or (bin_084_contig2_386522_386902_+) or (bin_084_contig2_386193_386546_+)

453. 23S rRNA (adenine2503-C2)-methyltransferase
   2 S-adenosyl-L-methionine + adenine2503 in 23S rRNA + 2 a reduced [2Fe-2S] ferredoxin -> S-adenosyl-L-homocysteine + L-methionine + 5'-deoxyadenosine + a 2-methyladenine2503 in 23S rRNA + 2 an oxidized [2Fe-2S] ferredoxin  (cytosol)
   Genes: bin_084_contig3_492419_493594_-

454. ADAR1
   H+ + an adenine34 in tRNA + H2O -> a hypoxanthine 34 in tRNAs + ammonium  (cytosol)
   Genes: bin_084_contig3_544803_545231_-

455. UTP:ammonia ligase(ADP-forming)
   ATP + UTP + ammonia -> ADP + phosphate + CTP + H+  (cytosol)

456. RXN-22914
   (R)-4'-phosphopantothenate + CTP + H+ -> (R)-4'-phosphopantothenoyl-cytidylate + diphosphate  (cytosol)

457. RXN-22915
   (R)-4'-phosphopantothenoyl-cytidylate + L-cysteine -> (R)-4'-phosphopantothenoyl-L-cysteine + CMP + 2 H+  (cytosol)

458. RXN-20524
   CTP + a 1-acyl-2-arachidonoyl-sn-glycerol 3-phosphate + H+ -> a CDP-1-acyl-2-arachidonoyl-glycerol + diphosphate  (cytosol)
   Genes: (bin_084_contig2_421728_422078_+) or (bin_084_contig2_421249_421812_+)

459. phosphatidate cytidylyltransferase
   CTP + a 2,3,4-saturated 1,2-diacyl-sn-glycerol 3-phosphate + H+ -> diphosphate + a CDP-2,3,4-saturated-diacylglycerol  (cytosol)
   Genes: (bin_084_contig2_421728_422078_+) or (bin_084_contig2_421249_421812_+)

460. Magnesium (Mg+2) ABC transporter (ubtake, periplasm)
   ATP [cytosol] + Mg2+ [extracellular] + H2O [cytosol] -> ADP [cytosol] + Mg2+ [cytosol] + phosphate [cytosol] + H+ [cytosol]
   Genes: (bin_084_contig2_378415_379692_-) or (bin_084_contig2_377253_378230_-)

461. N-methyl-L-amino-acid oxidase
   dioxygen + H2O + N-methyl-L-tryptophan -> hydrogen peroxide + formaldehyde + L-tryptophan  (cytosol)
   Genes: bin_084_contig1_289786_290775_+

462. S-adenosyl-L-methionine:tRNA (cytidine32/uridine32-2'-O)-methyltransferase
   S-adenosyl-L-methionine + a cytidine 32 in tRNA -> a 2'-O-methylcytidine32 in tRNA + S-adenosyl-L-homocysteine + H+  (cytosol)
   Genes: bin_084_contig3_533446_534219_-